TCA cycle VIII (Chlamydia) in an organism or community that the file does not name
Subsystem of ecoli_k12_genome (kshitijtandon/fisabio-gapseq-workshop), a genome-scale metabolic model of an organism or community that the file does not name. It holds 17 reactions and 15 genes.

1. (S)-malate:NAD+ oxidoreductase (rxn00248_c0), EC 1.1.1.37
   NAD + L-Malate <=> H+ + NADH + Oxaloacetate  (cytosol)
   Genes: NP_417703.1

2. L-Aspartate:2-oxoglutarate aminotransferase (rxn00260_c0), EC 2.6.1.1
   2-Oxoglutarate + L-Aspartate <=> L-Glutamate + Oxaloacetate  (cytosol)
   Genes: NP_415448.1 or NP_418478.1

3. L-Phenylalanine:2-oxoglutarate aminotransferase (rxn00493_c0), EC 2.6.1.1, 2.6.1.57, 2.6.1.27
   2-Oxoglutarate + L-Phenylalanine <=> L-Glutamate + Phenylpyruvate  (cytosol)
   Genes: NP_415448.1 or NP_418478.1

4. L-Tyrosine:2-oxoglutarate aminotransferase (rxn00527_c0), EC 2.6.1.1
   2-Oxoglutarate + L-Tyrosine <=> L-Glutamate + p-hydroxyphenylpyruvate  (cytosol)
   Genes: NP_415448.1 or NP_418478.1

5. L-Cysteine:2-oxoglutarate aminotransferase (rxn00647_c0), EC 2.6.1.3
   2-Oxoglutarate + L-Cysteine <=> L-Glutamate + Mercaptopyruvate  (cytosol)
   Genes: NP_415448.1 or NP_418478.1

6. L-Cysteate:2-oxoglutarate aminotransferase (rxn01757_c0), EC 2.6.1.1
   2-Oxoglutarate + L-Cysteate <=> L-Glutamate + 3-Sulfopyruvate  (cytosol)
   Genes: NP_415448.1 or NP_418478.1

7. 3-Sulfino-L-alanine:2-oxoglutarate aminotransferase (rxn01906_c0), EC 2.6.1.1
   2-Oxoglutarate + 3-Sulfinoalanine <=> L-Glutamate + 3-Sulfinopyruvate  (cytosol)
   Genes: NP_415448.1 or NP_418478.1

8. L-erythro-4-Hydroxyglutamate:2-oxoglutarate aminotransferase (rxn15507_c0), EC 2.6.1.1
   2-Oxoglutarate + (2S,4R)-2-amino-4-hydroxypentanedioate <=> L-Glutamate + (2R)-2-hydroxy-4-oxopentanedioate  (cytosol)
   Genes: NP_415448.1 or NP_418478.1

9. (S)-malate hydro-lyase (fumarate-forming) (rxn00799_c0), EC 4.2.1.2
   L-Malate <=> H2O + Fumarate  (cytosol)
   Genes: NP_416128.1 or NP_416129.1 or NP_418546.1 or NP_418562.4

10. fumarate reductase (rxn08527_c0), EC 1.3.5.1
   Fumarate + Menaquinol 8 => Succinate + Menaquinone 8  (cytosol)
   Genes: (NP_415251.1 or NP_415252.1 or NP_418578.1) and NP_418575.1 and NP_418576.1

11. Succinate:CoA ligase (ADP-forming) (rxn00285_c0), EC 6.2.1.5
   ATP + CoA + Succinate <=> Phosphate + ADP + Succinyl-CoA  (cytosol)
   Genes: NP_415256.1 and NP_415257.1

12. fumarate reductase complex (i.e. FRD, involved in anaerobic respiration, repressed in aerobic respiration) (rxn09272_c0), EC 1.3.5.1
   Succinate + Ubiquinone-8 => Fumarate + Ubiquinol-8  (cytosol)
   Genes: (NP_415251.1 or NP_415252.1 or NP_417069.1 or NP_418578.1) and NP_418575.1 and NP_418576.1

13. fumarate reductase (rxn08528_c0), EC 1.3.5.1
   Fumarate + 2-Demethylmenaquinol 8 => Succinate + 2-Demethylmenaquinone 8  (cytosol)
   Genes: (NP_415251.1 or NP_415252.1 or NP_418578.1) and NP_418575.1 and NP_418576.1

14. Succinic dehydrogenase (rxn09417_c0), EC 1.3.5.1
   Succinate + Ubiquinone-6 => Fumarate + Ubiquinol-6  (cytosol)
   Genes: (NP_415251.1 or NP_415252.1 or NP_417069.1 or NP_418578.1) and NP_418575.1 and NP_418576.1

15. succinate dehydrogenase (menaquinol 7:0 proton) (rxn13706_c0), EC 1.3.5.1
   Fumarate [cytosol] + mql7 [extracellular space] <=> Succinate [cytosol] + Menaquinone 7 [extracellular space]
   Genes: (NP_415251.1 or NP_415252.1 or NP_418578.1) and NP_418575.1 and NP_418576.1

16. succinate dehydrogenase (methylmenaquinol 7: 0proton) (rxn13707_c0), EC 1.3.5.1
   Fumarate [cytosol] + methymenaquinol 7 [extracellular space] => Succinate [cytosol] + methylmenaquinone 7 [extracellular space]
   Genes: (NP_415251.1 or NP_415252.1 or NP_418578.1) and NP_418575.1 and NP_418576.1

17. Itaconate:CoA ligase (ADP-forming) (rxn01731_c0), EC 6.2.1.5
   H+ + ATP + CoA + Itaconate <=> Phosphate + ADP + Itaconyl-CoA  (cytosol)
   Genes: NP_415256.1 and NP_415257.1